Lysine biosynthesis in an organism or community that the file does not name
Subsystem of Shewanella_sp_NWS_MAG_00001_testmultiplegenomes (TheMEMOLab/SalmonMicrobialGenomeAtlas_SMGA), a genome-scale metabolic model of an organism or community that the file does not name. It holds 12 reactions and 10 genes.
The model file names no subsystems; reactions are grouped by the subsystem or pathway that their identifiers have in BiGG, VMH, KEGG or MetaCyc, so a group may be only a fragment of its pathway.

1. R04336 (R_rxn03012), EC 3.5.99.-
   l2a6o => H2O + H+ + 2,3,4,5-Tetrahydrodipicolinate  (cytosol)
   Genes: unknown gene

2. 2 3 4 5 Tetrahydrodipicolinate NADP plus oxidoreductase (R_rxn02929), EC 1.3.1.26
   NADP+ + 2,3,4,5-Tetrahydrodipicolinate <=> H+ + NADPH + 2,3-Dihydrodipicolinate  (cytosol)
   Genes: Shewanella_sp._NWS_MAG_00001__testmultiplegenomes.RAST.CDS.1625 or Shewanella_sp._NWS_MAG_00001__testmultiplegenomes.RAST.CDS.1108

3. 2 3 4 5 tetrahydrodipicolinate NAD plus 4 oxidoreductase (R_rxn39451), EC 1.17.1.8
   H2O + NAD+ + 2,3,4,5-Tetrahydrodipicolinate <=> H+ + NADH + 2,3-Dihydrodipicolinate  (cytosol)
   Genes: Shewanella_sp._NWS_MAG_00001__testmultiplegenomes.RAST.CDS.1625 or Shewanella_sp._NWS_MAG_00001__testmultiplegenomes.RAST.CDS.1108

4. 2 3 4 5 tetrahydrodipicolinate NADP plus 4 oxidoreductase (R_rxn39452)
   H2O + NADP+ + 2,3,4,5-Tetrahydrodipicolinate <=> H+ + NADPH + 2,3-Dihydrodipicolinate  (cytosol)
   Genes: Shewanella_sp._NWS_MAG_00001__testmultiplegenomes.RAST.CDS.1108 or Shewanella_sp._NWS_MAG_00001__testmultiplegenomes.RAST.CDS.1625

5. L aspartate 4 semialdehyde hydro lyase adding pyruvate and cyclizing 2S 4S 4 hydroxy 2 3 4 5 tetrahydrodipicolinate forming (R_rxn40037), EC 4.3.3.7
   Pyruvate + L-Aspartate 4-semialdehyde <=> H2O + H+ + 2,3-Dihydrodipicolinate  (cytosol)
   Genes: Shewanella_sp._NWS_MAG_00001__testmultiplegenomes.RAST.CDS.2032

6. Succinyl CoA 2 3 4 5 tetrahydropyridine 2 6 dicarboxylate N succinyltransferase (R_rxn03031), EC 2.3.1.117
   H2O + Succinyl-CoA + 2,3,4,5-Tetrahydrodipicolinate => CoA + N-Succinyl-2-L-amino-6-oxoheptanedioate  (cytosol)
   Genes: Shewanella_sp._NWS_MAG_00001__testmultiplegenomes.RAST.CDS.681

7. N Succinyl L 2 6 diaminoheptanedioate 2 oxoglutarate amino transferase (R_rxn03087), EC 2.6.1.17
   L-Glutamate + N-Succinyl-2-L-amino-6-oxoheptanedioate => 2-Oxoglutarate + N-Succinyl-LL-2,6-diaminoheptanedioate  (cytosol)
   Genes: unknown gene

8. N Succinyl LL 2 6 diaminoheptanedioate amidohydrolase (R_rxn01973), EC 3.5.1.18
   H2O + N-Succinyl-LL-2,6-diaminoheptanedioate <=> Succinate + LL-2,6-Diaminoheptanedioate  (cytosol)
   Genes: Shewanella_sp._NWS_MAG_00001__testmultiplegenomes.RAST.CDS.756

9. LL 2 6 Diaminoheptanedioate 2 epimerase (R_rxn01974), EC 5.1.1.7
   LL-2,6-Diaminoheptanedioate <=> 26dap_M  (cytosol)
   Genes: Shewanella_sp._NWS_MAG_00001__testmultiplegenomes.RAST.CDS.513 or Shewanella_sp._NWS_MAG_00001__testmultiplegenomes.RAST.CDS.1673

10. meso 2 6 diaminoheptanedioate carboxy lyase L lysine forming (R_rxn00313), EC 4.1.1.20
   H+ + 26dap_M => CO2 + L-Lysine  (cytosol)
   Genes: Shewanella_sp._NWS_MAG_00001__testmultiplegenomes.RAST.CDS.512

11. UDP N acetylmuramoyl L alanyl D glutamate L meso 2 6 diaminoheptanedioate gamma ligase ADP forming (R_rxn02011), EC 6.3.2.13
   ATP + 26dap_M + UDP-N-acetylmuramoyl-L-alanyl-D-glutamate => H+ + ADP + Phosphate + UDP-N-acetylmuramoyl-L-alanyl-D-gamma-glutamyl-meso-2,6-diaminopimelate  (cytosol)
   Genes: Shewanella_sp._NWS_MAG_00001__testmultiplegenomes.RAST.CDS.2478

12. UDP N acetylmuramoyl L alanyl D glutamyl meso 2 6 diaminoheptanedioate D alanyl D alanine ligaseADP forming (R_rxn03164), EC 6.3.2.10, 6.3.2.15
   ATP + UDP-N-acetylmuramoyl-L-alanyl-D-gamma-glutamyl-meso-2,6-diaminopimelate + D-Alanyl-D-alanine => H+ + ADP + Phosphate + UDP-N-acetylmuramoyl-L-alanyl-D-glutamyl-meso-2,6-diaminopimeloyl-D-alanyl-D-alanine  (cytosol)
   Genes: Shewanella_sp._NWS_MAG_00001__testmultiplegenomes.RAST.CDS.2477